Organism: Mus musculus
Category: Metabolic

## Description
A triglyceride (TG, triacylglycerol, TAG, or triacylglyceride) is an ester derived from glycerol and three fatty acids. Triglycerides are the main constituents of body fat in humans and other animals, as well as vegetable fat. They are also present in the blood to enable the bidirectional transference of adipose fat and blood glucose from the liver, and are a major component of human skin oils (Wikipedia). De novo biosynthesis of triglycerides is also known as the phosphatidic acid pathway, and it is mainly associated with the liver and adipose tissue. All membrane-localized enzymes are coloured dark green in the image. First, dihydroxyacetone phosphate (or glycerone phosphate) from glycolysis is used by the cytosolic enzyme glycerol-3-phosphate dehydrogenase [NAD(+)] to synthesize sn-glycerol 3-phosphate. Second, the mitochondrial outer membrane enzyme glycerol-3-phosphate acyltransferase esterifies an acyl-group to the sn-1 position of sn-glycerol 3-phosphate to form 1-acyl-sn-glycerol 3-phosphate (lysophosphatidic acid or LPA). The next three steps are localized to the endoplasmic reticulum membrane. The enzyme 1-acyl-sn-glycerol-3-phosphate acyltransferase converts LPA into phosphatidic acid (1,2-diacyl-sn-glycerol 3-phosphate) by esterifying an acyl-group to the sn-2 position of the glycerol backbone. Next, magnesium-dependent phosphatidate phosphatase catalyzes the conversion of phosphatidic acid into diacylglycerol. Last, the enzyme diacylglycerol O-acyltransferase synthesizes triacylglycerol from diacylglycerol and a fatty acyl-CoA.

## Steps
1. NADH + Dihydroxyacetone phosphate + Hydrogen Ion => NAD + Glycerol 3-phosphate; catalysed by Glycerol-3-phosphate dehydrogenase [NAD(+)], cytoplasmic (Gpd1)
2. Isoeicosanoyl-CoA + Glycerol 3-phosphate => Coenzyme A + LPA(i-20:0/0:0); catalysed by Glycerol-3-phosphate acyltransferase 1, mitochondrial (Gpam)
3. Transport: LPA(i-20:0/0:0) [Mitochondrial Outer Membrane] => LPA(i-20:0/0:0) [Endoplasmic Reticulum Membrane]
4. LPA(i-20:0/0:0) + Nonadecanoyl-CoA => Coenzyme A + PA(i-20:0/19:0); catalysed by 1-acyl-sn-glycerol-3-phosphate acyltransferase beta (Agpat2)
5. PA(i-20:0/19:0) + Water => DG(i-20:0/19:0/0:0) + Phosphate; catalysed by Phosphatidate phosphatase LPIN1 (Lpin1)
6. Anteisotridecanoyl-CoA + DG(i-20:0/19:0/0:0) => Coenzyme A + TG(i-20:0/19:0/a-13:0); catalysed by Diacylglycerol O-acyltransferase 1 (Dgat1)

## Linked pathways
Glycolysis via Dihydroxyacetone phosphate

## Proteins
Diacylglycerol O-acyltransferase 1 (Dgat1, Q9Z2A7); Glycerol-3-phosphate acyltransferase 1, mitochondrial (Gpam, Q61586); Phosphatidate phosphatase LPIN1 (Lpin1, Q91ZP3); 1-acyl-sn-glycerol-3-phosphate acyltransferase beta (Agpat2, Q8K3K7); Glycerol-3-phosphate dehydrogenase [NAD(+)], cytoplasmic (Gpd1, P13707)

## Metabolites
Anteisotridecanoyl-CoA; Coenzyme A; DG(i-20:0/19:0/0:0); Dihydroxyacetone phosphate; Glycerol 3-phosphate; Hydrogen Ion; Isoeicosanoyl-CoA; LPA(i-20:0/0:0); NAD; NADH; Nonadecanoyl-CoA; PA(i-20:0/19:0); Phosphate; TG(i-20:0/19:0/a-13:0); Water

Pathway: De Novo Triacylglycerol Biosynthesis TG(i-20:0/19:0/a-13:0) (SMP0103831, PW104871)